# 1-Acyl-sn-glycero-3-phosphoglycerol (N-C12:0) metabolism (SMP0709941)

Organism: Helicobacter pylori PeCan4
Category: Metabolite Pathway / Metabolic
Propagated by homology from SMP0653493

## Description
The metabolism of 1-Acyl-sn-glycero-3-phosphoethanolamine compounds represents a tightly coordinated sequence of biosynthetic and degradative processes that connect lipid metabolism with central carbon pathways such as glycolysis. The pathway typically begins with the formation of glycerol 3-phosphate, generated through the NADPH-dependent reduction of dihydroxyacetone phosphate (DHAP) by glycerol-3-phosphate dehydrogenase, linking the lipid pathway to glycolytic intermediates. This glycerol 3-phosphate then serves as a foundational scaffold for phospholipid biosynthesis. In the first acylation step, glycerol-3-phosphate acyltransferase transfers an acyl group from a corresponding acyl-CoA (such as lauroyl-, myristoyl-, or palmitoyl-CoA) to the sn-1 position, producing a lysophosphatidic acid (LysoPA) species. A second acyl chain, typically unsaturated, is added at the sn-2 position by 1-acylglycerol-3-phosphate O-acyltransferase, forming a fully acylated phosphatidic acid (PA). This PA is then activated by CDP-diglyceride synthetase using cytidine triphosphate (CTP) to yield CDP-diacylglycerol (CDP-DG), a key intermediate in the biosynthesis of phospholipids. Through the action of phosphatidylserine synthase, L-serine is incorporated to form phosphatidylserine (PS), which is subsequently decarboxylated by phosphatidylserine decarboxylase to produce phosphatidylethanolamine (PE). This PE can then undergo N-acylation of its ethanolamine headgroup, catalyzed by phospholipase A1, which transfers an additional acyl group (often saturated) from an acyl-CoA to form 1-Acyl-sn-glycero-3-phosphoethanolamine (N-acyl-PE). At this point, the N-acyl-PE molecule may function as a membrane-associated signaling or structural lipid. However, it can also be routed back into central metabolism. Glycerophosphoryl diester phosphodiesterase hydrolyzes the compound to yield 1-acyl-sn-glycerol 3-phosphate, ethanolamine, and a proton. The liberated ethanolamine is further catabolized by ethanolamine ammonia-lyase, which converts it into acetaldehyde and ammonia. Acetaldehyde is then oxidized by acetaldehyde dehydrogenase in the presence of NAD⁺ and Coenzyme A to form acetyl-CoA, a core metabolic intermediate that feeds directly into the TCA cycle or glycolysis via the acetyl-CoA.